SRR9220011.asm1 (Gibbons-Lab/2021_microbiome_course_data): Threonine and Lysine Metabolism
Organism: an organism or community that the file does not name
18 reactions and 31 genes.
The model file names no subsystems; reactions are grouped by the subsystem or pathway that their identifiers have in BiGG, VMH, KEGG or MetaCyc, so a group may be only a fragment of its pathway.

- Aminoacetone + H+ + Nicotinamide adenine dinucleotide - reduced ⇌ 1-Aminopropan-2-ol + Nicotinamide adenine dinucleotide in the cytosol. Aminopropanol dehydrogenase reversible (EC 1.1.1.75, 2.3.1.37), encoded by k141_3_51. Rhea 16517, 16518; KEGG R03759; MetaNetX MNXR95894.
- L-Aspartate + ATP ⇌ 4-Phospho-L-aspartate + ADP in the cytosol. Aspartate kinase (EC 2.7.2.4), encoded by k141_135_8 or k141_231_1 or k141_3_44. Rhea 23776, 23777; KEGG R00480; MetaNetX MNXR96085.
- L-Aspartate 4-semialdehyde + Nicotinamide adenine dinucleotide phosphate + Phosphate ⇌ 4-Phospho-L-aspartate + H+ + Nicotinamide adenine dinucleotide phosphate - reduced in the cytosol. Aspartate-semialdehyde dehydrogenase (EC 1.2.1.11), encoded by k141_106_134 or k141_173_92. Rhea 24284, 24285; KEGG R02291; MetaNetX MNXR96039.
- L-Allo-threonine + Nicotinamide adenine dinucleotide phosphate ⇌ L-2-Amino-3-oxobutanoate + H+ + Nicotinamide adenine dinucleotide phosphate - reduced in the cytosol. L-allo-threonine dehydrogenase (EC 1.1.1.381), encoded by k141_147_36. Rhea 30055, 30056; KEGG R10851; MetaNetX MNXR96121.
- L-Homoserine + Nicotinamide adenine dinucleotide phosphate ⇌ L-Aspartate 4-semialdehyde + H+ + Nicotinamide adenine dinucleotide phosphate - reduced in the cytosol. Homoserine dehydrogenase (NADPH) (EC 1.1.1.3), encoded by k141_135_8 or k141_3_44. Rhea 15761, 15762; KEGG R01775; MetaNetX MNXR100734.
- L-Aspartate 4-semialdehyde + Pyruvate → 2,3-Dihydrodipicolinate + 2 H2O + H+ in the cytosol. Dihydrodipicolinate synthase, encoded by k141_218_21. Rhea 14845, 14846; MetaNetX MNXR125801.
- 2,3-Dihydrodipicolinate + H+ + Nicotinamide adenine dinucleotide phosphate - reduced → Nicotinamide adenine dinucleotide phosphate + 2,3,4,5-Tetrahydrodipicolinate in the cytosol. Dihydrodipicolinate reductase (NADPH) (EC 1.3.1.26), encoded by k141_23_80. MetaNetX MNXR134418.
- H2O + Succinyl-CoA + 2,3,4,5-Tetrahydrodipicolinate → Coenzyme A + N-Succinyl-2-L-amino-6-oxoheptanedioate in the cytosol. Tetrahydrodipicolinate succinylase (EC 2.3.1.117), encoded by k141_237_3 or k141_31_31. Rhea 17325, 17326; KEGG R04365; MetaNetX MNXR104806.
- 2-Oxoglutarate + N-Succinyl-LL-2,6-diaminoheptanedioate ⇌ L-Glutamate + N-Succinyl-2-L-amino-6-oxoheptanedioate in the cytosol. Succinyldiaminopimelate transaminase (EC 2.6.1.17), encoded by k141_137_4 or k141_143_5 or k141_173_22 or k141_193_27 or k141_1_28 or k141_274_53 or k141_45_2 or k141_58_56. Rhea 11960, 11961; KEGG R04475; MetaNetX MNXR104301.
- ATP + L-Homoserine → ADP + H+ + O-Phospho-L-homoserine in the cytosol. Homoserine kinase (EC 2.7.1.39), encoded by k141_135_7. Rhea 13985, 13986; KEGG R01771; MetaNetX MNXR100737.
- H2O + O-Phospho-L-homoserine → Phosphate + L-Threonine in the cytosol. Threonine synthase (EC 4.2.3.1), encoded by k141_135_6. Rhea 10840, 10841; KEGG R01466; MetaNetX MNXR104846.
- L-Threonine → Acetaldehyde + Glycine in the cytosol. Threonine aldolase (EC 4.1.2.48, 4.1.2.5), encoded by k141_271_32 or k141_9_6. Rhea 19625, 19626; KEGG R00751; MetaNetX MNXR104833.
- H2O + L-Threonine O-3-phosphate → Phosphate + L-Threonine in the periplasm. Phospho-L-threonine phosphatase (periplasmic) (EC 3.1.3), encoded by k141_169_17 or k141_245_35. Rhea 30579, 30580; MetaNetX MNXR103332.
- H2O + N-Succinyl-LL-2,6-diaminoheptanedioate → LL-2,6-Diaminoheptanedioate + Succinate in the cytosol. Succinyl-diaminopimelate desuccinylase (EC 3.5.1.18), encoded by k141_218_13. Rhea 22608, 22609; KEGG R02734; MetaNetX MNXR104300.
- LL-2,6-Diaminoheptanedioate ⇌ Meso-2,6-Diaminoheptanedioate in the cytosol. Diaminopimelate epimerase (EC 5.1.1.7), encoded by k141_81_43. Rhea 15393, 15394; KEGG R02735; MetaNetX MNXR97143.
- Meso-2,6-Diaminoheptanedioate + H+ → CO2 + L-Lysine in the cytosol. Diaminopimelate decarboxylase (EC 4.1.1.20), encoded by k141_263_35. Rhea 15101, 15102; KEGG R00451; MetaNetX MNXR97141.
- H+ + L-Lysine → 1,5-Diaminopentane + CO2 in the cytosol. Lysine decarboxylase (EC 4.1.1.18), encoded by k141_109_1 or k141_43_69 or k141_43_83. Rhea 22352, 22353; KEGG R00462; MetaNetX MNXR101256.
- L-Allo-threonine → Acetaldehyde + Glycine in the cytosol. L-allo-Threonine Aldolase, encoded by k141_271_32 or k141_9_6.